Gut microbiome atlas model msp_0710: Valine, leucine and isoleucine degradation
Organism: [Bacteroides] sp. CAG:927 (metagenomic species pangenome msp_0710)
8 reactions.
The model file names no subsystems; reactions are grouped by the subsystem or pathway that their identifiers have in BiGG, VMH, KEGG or MetaCyc, so a group may be only a fragment of its pathway.

1. (R)-2-Methyl-3-oxopropanoyl-CoA CoA-carbonylmutase (rxn00602), EC 5.4.99.2
   L-methylmalonyl-CoA ⇌ Succinyl-CoA  (cytosol)

2. L-Leucine:2-oxoglutarate aminotransferase (rxn00806), EC 2.6.1.42, 2.6.1.6, 2.6.1.67
   2-Oxoglutarate + L-Leucine ⇌ L-Glutamate + 4MOP  (cytosol)

3. L-Valine:2-oxoglutarate aminotransferase (rxn00903), EC 2.6.1.42, 2.6.1.6
   2-Oxoglutarate + L-Valine ⇌ L-Glutamate + 3-Methyl-2-oxobutanoate  (cytosol)

4. L-Isoleucine:2-oxoglutarate aminotransferase (rxn01575), EC 2.6.1.42
   2-Oxoglutarate + L-Isoleucine ⇌ L-Glutamate + 3MOP  (cytosol)

5. Propanoyl-CoA:carbon-dioxide ligase (ADP-forming) (rxn01355), EC 6.4.1.3
   ATP + Propionyl-CoA + H2CO3 → ADP + Phosphate + H+ + D-methylmalonyl-CoA  (cytosol)

6. (R)-2-Methyl-3-oxopropanoyl-CoA 2-epimerase (rxn01996), EC 5.1.99.1
   L-methylmalonyl-CoA ⇌ D-methylmalonyl-CoA  (cytosol)

7. 3-Methylbutanoyl-CoA:(acceptor) 2,3-oxidoreductase (rxn02866), EC 1.3.99.3, 1.3.99.10
   FADH2 + Dimethylacryloyl-CoA → FAD + Isovaleryl-CoA  (cytosol)

8. 3-Methylcrotonoyl-CoA:carbon-dioxide ligase (ADP-forming) (rxn02889), EC 6.4.1.4
   ATP + H2CO3 + Dimethylacryloyl-CoA ⇌ ADP + Phosphate + H+ + 3-Methylglutaconyl-CoA  (cytosol)